A KEGG organism pathway
Organism: Methanosarcina sp. WWM596 (Prokaryotes > Archaea > Methanobacteriota > Methanosarcina)
The steps and any description are KEGG's general ones. This genome's genes are matched to them by orthology.

Genes
* MSWHS_3292: Protein-export membrane protein SecD [K03072]
* MSWHS_3293: Protein-export membrane protein SecF [K03074]
* MSWHS_0709: Preprotein translocase secY subunit [K03076]
* MSWHS_0583: Signal recognition particle 54 kDa protein [K03110]
* MSWHS_0058: Signal recognition particle, subunit Ffh SRP54 [K03106; EC 3.6.5.4]
* MSWHS_3245: Twin-arginine translocation protein TatA [K03116]
* MSWHS_3246: Twin-arginine translocation protein TatA [K03116]
* MSWHS_3258: Twin-arginine translocation protein TatC [K03118]
* MSWHS_3259: Twin-arginine translocation protein TatC [K03118]

This pathway is Bacterial secretion system - Methanosarcina sp. WWM596.
KEGG pathway meq03070
Class: Environmental Information Processing > Membrane transport

Gram-negative bacteria secrete a wide range of proteins whose functions include biogenesis of organelles, such as pilli and flagella, nutrient acquisition, virulence, and efflux of drugs and other toxins. Six distinct secretion systems have been shown to mediate protein export through the inner and outer membranes of Gram-negative bacteria. These pathways are highly conserved throughout the Gram-negative bacterial species. In Gram-positive bacteria, secreted proteins are commonly translocated across the single membrane by the Sec pathway or the two-arginine (Tat) pathway.
